Bacterial chemotaxis - Tateyamaria sp. SN6-1
KEGG pathway taty02030
Organism: Tateyamaria sp. SN6-1 (Prokaryotes > Bacteria > Alphaproteobacteria > Tateyamaria)
The steps and any description are KEGG's general ones. This genome's genes are matched to them by orthology.
Only part of this genome's gene assignments is listed here.
Class: Cellular Processes > Cell motility

Chemotaxis is the process by which cells sense chemical gradients in their environment and then move towards more favorable conditions. In chemotaxis, events at the receptors control autophosphorylation of the CheA histidine kinase, and the phosphohistidine is the substrate for the response regulator CheY, which catalyzes the transfer of the phosphoryl group to a conserved aspartate. The resulting CheY-P can interact with the switch mechanism in the motor. This interaction causes a change in behavior, such as in direction or speed of rotation of flagella.

[Genes]
* motA (ACERHN_10335): chemotaxis protein MotA [K02556]
